One subsystem of Path2Models BMID000000140781, a genome-scale metabolic model of Desulfobacterium autotrophicum (strain ATCC 43914 / DSM 3382 / HRM2): 13 reactions and 26 genes.
The model assigns no subsystems; reactions are grouped by the KEGG pathway of their KEGG reaction, so a group may be only a fragment of its pathway. Arrows are two-way because the pipeline did not curate directions.

reaction | equation | compartment | EC | gene rule | PMID
Acetyl-CoA:acetyl-CoA C-acetyltransferase | CoA + acetoacetyl-CoA(4-) <=> 2 acetyl-CoA(4-) | intracellular | 2.3.1.16, 2.3.1.9 | HRM2_07720 or HRM2_10040 or HRM2_36610 or HRM2_45290 | -
beta-alanine:2-oxoglutarate aminotransferase | 3-oxopropanoate + L-glutamate <=> beta-alanine zwitterion + 2-oxoglutarate | intracellular | 2.6.1.19, 2.6.1.55 | HRM2_38760 or MetaCyc_GHLR_428_MONOMER or MetaCyc_GHLR_3874_MONOMER | -
L-Alanine:3-oxopropanoate aminotransferase | 3-oxopropanoate + L-alanine zwitterion <=> beta-alanine zwitterion + pyruvate | intracellular | 2.6.1.18 | HRM2_38760 | -
propanoyl-CoA:formate C-propanoyltransferase | formate + propionyl-CoA(4-) <=> CoA + 2-oxobutanoate | intracellular | 2.3.1.54 | HRM2_49330 | -
1-aminocyclopropane-1-carboxylate aminohydrolase (isomerizing) | NH4(+) + 2-oxobutanoate <=> 1-aminocyclopropanecarboxylic acid zwitterion + H2O | intracellular | 3.5.99.7 | MetaCyc_GHLR_1534_MONOMER | -
Propionyladenylate:CoA propionyltransferase | H(+) + AMP + propionyl-CoA(4-) <=> CoA + propanoyl-AMP(1-) | intracellular | 6.2.1.1, 6.2.1.17 | HRM2_28730 or HRM2_08850 or HRM2_11950 or HRM2_28720 or HRM2_47210 | -
ATP:propanoate adenylyltransferase | H(+) + ATP + propionate <=> diphosphate(3-) + propanoyl-AMP(1-) | intracellular | 2.8.3.1, 6.2.1.1, 6.2.1.17 | HRM2_28730 or HRM2_08850 or HRM2_11950 or HRM2_28720 or HRM2_47210 | -
Propanoyl-CoA:(acceptor) 2,3-oxidoreductase | Electron-transferring flavoprotein + propionyl-CoA(4-) <=> a reduced electron-transfer flavoprotein + acryloyl-CoA(4-) | intracellular | 1.3.8.7, 1.3.99.3 | HRM2_27100 | -
3-Hydroxypropionyl-CoA hydro-lyase | H2O + acryloyl-CoA(4-) <=> 3-hydroxypropanoyl-CoA(4-) | intracellular | 4.2.1.116, 4.2.1.17 | HRM2_42150 | -
Propane-1,3-diol:NAD+ 1-oxidoreductase | H(+) + NADH(2-) + propanal <=> propan-1-ol + NAD(+) | intracellular | 1.1.1.1, 1.1.1.202 | MetaCyc_GHLR_203_MONOMER or MetaCyc_GHLR_1248_MONOMER or MetaCyc_GHLR_1367_MONOMER or MetaCyc_GHLR_1542_MONOMER or MetaCyc_GHLR_1545_MONOMER or MetaCyc_GHLR_2962_MONOMER | -
Succinate:CoA ligase (ADP-forming) | ADP + phosphate + succinyl-CoA(5-) <=> CoA + succinate(2-) + ATP | intracellular | 6.2.1.4, 6.2.1.5 | HRM2_32440 or HRM2_32450 | -
Succinate:CoA ligase (GDP-forming) | H(+) + CoA + succinate(2-) + GTP <=> GDP(2-) + phosphate + succinyl-CoA(5-) | intracellular | 6.2.1.4 | HRM2_32440 or HRM2_32450 | -
(R)-Methylmalonyl-CoA CoA-carbonylmutase | succinyl-CoA(5-) <=> (R)-methylmalonyl-CoA(5-) | intracellular | 5.4.99.2 | HRM2_10030 or HRM2_32470 | -

Subsystem: Propanoate metabolism